Metabolic pathways - Rouxiella sp. WC2420 (part 5 of 6)
KEGG pathway rou01100
Organism: Rouxiella sp. WC2420 (Prokaryotes > Bacteria > Enterobacteria > Rouxiella)
The steps and any description are KEGG's general ones. This genome's genes are matched to them by orthology.
Only part of this genome's gene assignments is listed here.

Further reactions
L-Cystine <=> Thiocysteine. L-Cystine + H2O <=> Pyruvate + Ammonia + Thiocysteine (R02408, EC 4.4.1.13). Catalysed by cysteine-S-conjugate beta-lyase: metC; cysteine-S-conjugate beta-lyase: AB3G37_11810.
D-Cysteine <=> Pyruvate. D-Cysteine + H2O <=> Hydrogen sulfide + Ammonia + Pyruvate (R01874, EC 4.4.1.15). Catalysed by D-cysteine desulfhydrase: AB3G37_10595.
L-Cysteine + [Enzyme]-cysteine <=> [Enzyme]-S-sulfanylcysteine. [Enzyme]-cysteine + L-Cysteine <=> [Enzyme]-S-sulfanylcysteine + L-Alanine (R07460, EC 2.8.1.7). Catalysed by cysteine desulfurase: AB3G37_04435.
Pyruvate <=> (R)-Lactate. (R)-Lactate + Quinone <=> Pyruvate + Hydroquinone (R11591, EC 1.1.5.12). Catalysed by D-lactate dehydrogenase (quinone): dld.
Phosphoenolpyruvate <=> Pyruvate. Nucleoside triphosphate + Pyruvate <=> NDP + Phosphoenolpyruvate (R02320, EC 2.7.1.40). Catalysed by pyruvate kinase: pyk, pykF.
2-Oxoglutarate <=> Succinyl-CoA. 2-Oxoglutarate + CoA + NAD+ <=> Succinyl-CoA + CO2 + NADH + H+ (R08549, EC 1.2.1.105). Catalysed by 2-oxoglutarate dehydrogenase E1 component: sucA; dihydrolipoyl dehydrogenase: lpdA; 2-oxoglutarate dehydrogenase E2 component (dihydrolipoamide succinyltransferase): odhB.
D-Glutamate <=> D-Glutamine. D-Glutamine + H2O <=> D-Glutamate + Ammonia (R01579, EC 3.5.1.2). Catalysed by glutaminase: glsB.
2-Methylprop-2-enoyl-CoA <=> (S)-3-Hydroxyisobutyryl-CoA. 2-Methylprop-2-enoyl-CoA + H2O <=> (S)-3-Hydroxyisobutyryl-CoA (R04224, EC 4.2.1.17). Catalysed by 3-hydroxyacyl-CoA dehydrogenase / enoyl-CoA hydratase / 3-hydroxybutyryl-CoA epimerase: fadJ; 3-hydroxyacyl-CoA dehydrogenase / enoyl-CoA hydratase / 3-hydroxybutyryl-CoA epimerase / enoyl-CoA isomerase: fadB.
(S)-Methylmalonate semialdehyde <=> L-3-Aminoisobutanoate. L-3-Aminoisobutanoate + 2-Oxoglutarate <=> (S)-Methylmalonate semialdehyde + L-Glutamate (R04188, EC 2.6.1.22). Catalysed by 4-aminobutyrate aminotransferase / (S)-3-amino-2-methylpropionate transaminase / 5-aminovalerate transaminase: gabT.
(9Z,12Z,15Z)-Octadecatrienoic acid <=> Phosphatidylcholine. Phosphatidylcholine + H2O <=> 1-Acyl-sn-glycero-3-phosphocholine + (9Z,12Z,15Z)-Octadecatrienoic acid (R07859, EC 3.1.1.4). Catalysed by phospholipase A1/A2: pldA (AB3G37_23180).
(9Z,12Z,15Z)-Octadecatrienoic acid <=> Phosphatidylcholine. Phosphatidylcholine + H2O <=> 2-Acyl-sn-glycero-3-phosphocholine + (9Z,12Z,15Z)-Octadecatrienoic acid (R07860, EC 3.1.1.32). Catalysed by phospholipase A1/A2: pldA.
L-Phenylalanine <=> 2-Phenylacetamide. L-Phenylalanine + Oxygen <=> 2-Phenylacetamide + CO2 (R00698, EC 1.11.1.21). Catalysed by catalase-peroxidase: katG (AB3G37_10685).
Mandelonitrile <=> Prunasin. Prunasin + H2O <=> Mandelonitrile + D-Glucose (R02558, EC 3.2.1.21). Catalysed by beta-glucosidase: AB3G37_03040, AB3G37_09465.
Prunasin <=> Amygdalin. Prunasin + D-Glucose <=> Amygdalin + H2O (R02985, EC 3.2.1.21). Catalysed by beta-glucosidase: AB3G37_03040, AB3G37_09465.
Quercetin <=> Isoquercitrin. Isoquercitrin + H2O <=> Quercetin + beta-D-Glucose (R13065, EC 3.2.1.21). Catalysed by beta-glucosidase: AB3G37_03040, AB3G37_09465.
4-Coumaryl alcohol <=> p-Hydroxyphenyl lignin (R04007, EC 1.11.1.21). Catalysed by catalase-peroxidase: katG.
Coniferyl alcohol <=> Guaiacyl lignin (R02596, EC 1.11.1.21). Catalysed by catalase-peroxidase: katG.
Sinapyl alcohol <=> Syringyl lignin (R03919, EC 1.11.1.21). Catalysed by catalase-peroxidase: katG.
Itaconate <=> Itaconyl-CoA. ATP + Itaconate + CoA <=> ADP + Orthophosphate + Itaconyl-CoA (R02404, EC 6.2.1.5). Catalysed by succinyl-CoA synthetase alpha subunit: sucD; succinyl-CoA synthetase beta subunit: sucC.
2-Deoxy-5-keto-D-gluconic acid 6-phosphate <=> 2-Deoxy-5-keto-D-gluconic acid. 2-Deoxy-5-keto-D-gluconic acid + ATP <=> 2-Deoxy-5-keto-D-gluconic acid 6-phosphate + ADP (R05661, EC 2.7.1.92). Catalysed by 5-dehydro-2-deoxygluconokinase: iolC (AB3G37_05295).
GTP <=> GMP. GTP + H2O <=> GMP + Diphosphate (R00426, EC 3.6.1.9). Catalysed by nucleoside triphosphate diphosphatase: mazG.
GTP <=> Guanosine 3'-diphosphate 5'-triphosphate. ATP + GTP <=> AMP + Guanosine 3'-diphosphate 5'-triphosphate (R00429, EC 2.7.6.5). Catalysed by GTP pyrophosphokinase: relA (AB3G37_20730); GTP diphosphokinase / guanosine-3',5'-bis(diphosphate) 3'-diphosphatase: spoT (AB3G37_23875).
Guanosine 3'-diphosphate 5'-triphosphate <=> Guanosine 3',5'-bis(diphosphate). Guanosine 3'-diphosphate 5'-triphosphate + H2O <=> Guanosine 3',5'-bis(diphosphate) + Orthophosphate (R03409, EC 3.6.1.11, 3.6.1.40). Catalysed by exopolyphosphatase / guanosine-5'-triphosphate,3'-diphosphate pyrophosphatase: ppx (AB3G37_06050), gppA (AB3G37_23355).
Guanosine 3',5'-bis(diphosphate) <=> GDP. Guanosine 3',5'-bis(diphosphate) + H2O <=> GDP + Diphosphate (R00336, EC 3.1.7.2). Catalysed by GTP diphosphokinase / guanosine-3',5'-bis(diphosphate) 3'-diphosphatase: spoT.
GDP <=> GTP. GTP + Pyruvate <=> GDP + Phosphoenolpyruvate (R00430, EC 2.7.1.40). Catalysed by pyruvate kinase: pyk, pykF.
Guanine <=> GMP. GMP + Diphosphate <=> Guanine + 5-Phospho-alpha-D-ribose 1-diphosphate (R01229, EC 2.4.2.22, 2.4.2.8). Catalysed by hypoxanthine phosphoribosyltransferase: hpt (AB3G37_20960); xanthine phosphoribosyltransferase: gpt (AB3G37_05185).
Xanthine <=> Xanthosine 5'-phosphate. Xanthosine 5'-phosphate + Diphosphate <=> Xanthine + 5-Phospho-alpha-D-ribose 1-diphosphate (R02142, EC 2.4.2.22, 2.4.2.8). Catalysed by hypoxanthine phosphoribosyltransferase: hpt; xanthine phosphoribosyltransferase: gpt.
Xanthosine 5'-phosphate <=> Xanthosine. Xanthosine 5'-phosphate + H2O <=> Xanthosine + Orthophosphate (R02719, EC 3.1.3.5). Catalysed by 5'/3'-nucleotidase: surE.
Xanthosine <=> Xanthine. Xanthosine + Orthophosphate <=> Xanthine + alpha-D-Ribose 1-phosphate (R02297, EC 2.4.2.1). Catalysed by purine-nucleoside phosphorylase: deoD; purine/pyrimidine-nucleoside phosphorylase: ppnP.
Deoxyguanosine <=> dGMP. dGMP + H2O <=> Deoxyguanosine + Orthophosphate (R01968, EC 3.1.3.5, 3.1.3.89). Catalysed by 5'/3'-nucleotidase: surE; 5'-deoxynucleotidase: yfbR (AB3G37_06955).
Deoxyguanosine <=> Guanine. Deoxyguanosine + Orthophosphate <=> Guanine + 2-Deoxy-D-ribose 1-phosphate (R01969, EC 2.4.2.1). Catalysed by purine-nucleoside phosphorylase: deoD.
GTP <=> dGTP. GTP + Formate <=> dGTP + CO2 + H2O (R11633, EC 1.1.98.6). Catalysed by ribonucleoside-triphosphate reductase (formate): nrdD (AB3G37_03015).
Tetrahydrofolate <=> 10-Formyltetrahydrofolate. 10-Formyltetrahydrofolate + H2O <=> Formate + Tetrahydrofolate (R00944, EC 3.5.1.10). Catalysed by formyltetrahydrofolate deformylase: purU (AB3G37_15580).
Tetrahydrofolate <=> 10-Formyltetrahydrofolate. L-Methionyl-tRNA + 10-Formyltetrahydrofolate <=> Tetrahydrofolate + N-Formylmethionyl-tRNA (R03940, EC 2.1.2.9). Catalysed by methionyl-tRNA formyltransferase: fmt (AB3G37_01970).
Tetrahydrofolate <=> 5,10-Methenyltetrahydrofolate. 5'-Phosphoribosylglycinamide + 5,10-Methenyltetrahydrofolate + H2O <=> 5'-Phosphoribosyl-N-formylglycinamide + Tetrahydrofolate (R04326, EC 2.1.2.2). Catalysed by phosphoribosylglycinamide formyltransferase 1: purN.
Thiosulfate <=> Sulfite. Thiosulfate + Cyanide ion <=> Sulfite + Thiocyanate (R01931, EC 2.8.1.1). Catalysed by thiosulfate sulfurtransferase: glpE (AB3G37_01320).
P1,P4-Bis(5'-adenosyl)tetraphosphate <=> ADP. P1,P4-Bis(5'-adenosyl)tetraphosphate + H2O <=> 2 ADP (R00125, EC 3.6.1.41). Catalysed by bis(5'-nucleosyl)-tetraphosphatase (symmetrical): apaH (AB3G37_21305).
AMP <=> Adenine. AMP + H2O <=> Adenine + D-Ribose 5-phosphate (R00182, EC 3.2.2.4). Catalysed by pyrimidine/purine-5'-nucleotide nucleosidase: ppnN (AB3G37_04585).
Adenosine <=> Adenine. Adenosine + Orthophosphate <=> Adenine + alpha-D-Ribose 1-phosphate (R01561, EC 2.4.2.1). Catalysed by purine-nucleoside phosphorylase: deoD; purine/pyrimidine-nucleoside phosphorylase: ppnP.
AMP <=> Adenine. AMP + Diphosphate <=> Adenine + 5-Phospho-alpha-D-ribose 1-diphosphate (R00190, EC 2.4.2.7). Catalysed by adenine phosphoribosyltransferase: apt (AB3G37_19400).
ATP <=> AMP. ATP + H2O <=> AMP + Diphosphate (R00087, EC 3.6.1.9). Catalysed by nucleoside triphosphate diphosphatase: mazG.
dATP <=> dADP. dATP + Pyruvate <=> dADP + Phosphoenolpyruvate (R01138, EC 2.7.1.40). Catalysed by pyruvate kinase: pyk, pykF.
dAMP <=> Deoxyadenosine. dAMP + H2O <=> Deoxyadenosine + Orthophosphate (R02088, EC 3.1.3.5, 3.1.3.89). Catalysed by 5'/3'-nucleotidase: surE; 5'-deoxynucleotidase: yfbR.
Deoxyadenosine <=> Deoxyinosine. Deoxyadenosine + H2O <=> Deoxyinosine + Ammonia (R02556, EC 3.5.4.4). Catalysed by adenosine deaminase: add.
Deoxyadenosine <=> Adenine. Deoxyadenosine + Orthophosphate <=> Adenine + 2-Deoxy-D-ribose 1-phosphate (R02557, EC 2.4.2.1). Catalysed by purine-nucleoside phosphorylase: deoD.
ATP <=> dATP. ATP + Formate <=> dATP + CO2 + H2O (R11634, EC 1.1.98.6). Catalysed by ribonucleoside-triphosphate reductase (formate): nrdD.
Dimethyl sulfone <=> Methanesulfonic acid. Dimethyl sulfone + 2 Reduced FMN + 2 Oxygen <=> Methanesulfonic acid + Formaldehyde + 2 FMN + 2 H2O (R10203, EC 1.14.14.35). Catalysed by dimethylsulfone monooxygenase: sfnG (AB3G37_09285).
Methanesulfonic acid <=> Sulfite. Methanesulfonic acid + Reduced FMN + Oxygen <=> FMN + Sulfite + H2O + Formaldehyde (R10206, EC 1.14.14.34, 1.14.14.5). Catalysed by alkanesulfonate monooxygenase: ssuD (AB3G37_09280), ssuD (AB3G37_17370).
L-Methionine <=> Methanethiol. L-Methionine + H2O <=> Methanethiol + Ammonia + 2-Oxobutanoate (R00654, EC 4.4.1.11). Catalysed by methionine-gamma-lyase: AB3G37_00310.
Cob(I)yrinate a,c diamide <=> Adenosyl cobyrinate a,c diamide. Cob(I)yrinate a,c diamide + ATP <=> Adenosyl cobyrinate a,c diamide + Triphosphate (R05220, EC 2.5.1.17). Catalysed by cob(I)alamin adenosyltransferase: cobO.
1-(5'-Phosphoribosyl)-5-amino-4-imidazolecarboxamide <=> 5-Amino-4-imidazolecarboxyamide. 1-(5'-Phosphoribosyl)-5-amino-4-imidazolecarboxamide + Diphosphate <=> 5-Amino-4-imidazolecarboxyamide + 5-Phospho-alpha-D-ribose 1-diphosphate (R04378, EC 2.4.2.7). Catalysed by adenine phosphoribosyltransferase: apt.
Hypoxanthine <=> Deoxyinosine. Deoxyinosine + Orthophosphate <=> Hypoxanthine + 2-Deoxy-D-ribose 1-phosphate (R02748, EC 2.4.2.1). Catalysed by purine-nucleoside phosphorylase: deoD.
IMP <=> Hypoxanthine. IMP + Diphosphate <=> Hypoxanthine + 5-Phospho-alpha-D-ribose 1-diphosphate (R01132, EC 2.4.2.8). Catalysed by hypoxanthine phosphoribosyltransferase: hpt.
IMP <=> GMP. IMP + Ammonia + NADP+ <=> GMP + NADPH + H+ (R01134, EC 1.7.1.7). Catalysed by GMP reductase: AB3G37_21070.
Dimethylallyl diphosphate <=> tRNA containing 6-isopentenyladenosine. Dimethylallyl diphosphate + tRNA adenine <=> Diphosphate + tRNA containing 6-isopentenyladenosine (R01122, EC 2.5.1.75). Catalysed by tRNA dimethylallyltransferase: miaA (AB3G37_02595).
2-Oxobutanoate <=> Propanoyl-CoA. 2-Oxobutanoate + CoA <=> Propanoyl-CoA + Formate (R06987, EC 2.3.1.54). Catalysed by formate C-acetyltransferase: pflB.
D-Fructose <=> D-Fructose 6-phosphate. ATP + D-Fructose <=> ADP + D-Fructose 6-phosphate (R00760, EC 2.7.1.4). Catalysed by fructokinase: mak (AB3G37_19855).
D-Fructose 1-phosphate <=> Glycerone phosphate. D-Fructose 1-phosphate <=> Glycerone phosphate + D-Glyceraldehyde (R02568, EC 4.1.2.13). Catalysed by fructose-bisphosphate aldolase, class II: fbaA.
D-Fructose 1-phosphate <=> D-Fructose 1,6-bisphosphate. ATP + D-Fructose 1-phosphate <=> ADP + D-Fructose 1,6-bisphosphate (R13203, EC 2.7.1.56). Catalysed by 1-phosphofructokinase: fruK (AB3G37_07580).
D-Mannose <=> D-Mannose 6-phosphate. Protein N(pi)-phospho-L-histidine + D-Mannose <=> Protein histidine + D-Mannose 6-phosphate (R02630, EC 2.7.1.191). Catalysed by mannose PTS system EIIAB component: manX (AB3G37_16315).
alpha-D-Glucose <=> beta-D-Glucose (R01602, EC 5.1.3.3). Catalysed by aldose 1-epimerase: galM.
beta-D-Glucose <=> beta-D-Glucose 6-phosphate. ATP + beta-D-Glucose <=> ADP + beta-D-Glucose 6-phosphate (R01600, EC 2.7.1.2). Catalysed by glucokinase: glk.
alpha-D-Glucose 6-phosphate <=> alpha-D-Glucose. Protein N(pi)-phospho-L-histidine + D-Glucose <=> Protein histidine + alpha-D-Glucose 6-phosphate (R02738, EC 2.7.1.199). Catalysed by sugar PTS system EIIA component: crr (AB3G37_06350); glucose PTS system EIICB or EIICBA component: ptsG (AB3G37_16695).
CTP <=> CMP. CTP + H2O <=> CMP + Diphosphate (R00515, EC 3.6.1.65, 3.6.1.9). Catalysed by nucleoside triphosphate diphosphatase: mazG; (d)CTP diphosphatase: AB3G37_12910.
CMP <=> Cytosine. CMP + H2O <=> Cytosine + D-Ribose 5-phosphate (R00510, EC 3.2.2.10). Catalysed by pyrimidine/purine-5'-nucleotide nucleosidase: ppnN.
CMP <=> Cytidine. CMP + H2O <=> Cytidine + Orthophosphate (R00511, EC 3.1.3.5). Catalysed by 5'/3'-nucleotidase: surE.
Cytidine <=> Uridine. Cytidine + H2O <=> Uridine + Ammonia (R01878, EC 3.5.4.5). Catalysed by cytidine deaminase: cdd (AB3G37_17660).
Cytidine <=> Cytosine. Cytidine + Orthophosphate <=> Cytosine + alpha-D-Ribose 1-phosphate (R02296, EC 2.4.2.2). Catalysed by purine/pyrimidine-nucleoside phosphorylase: ppnP.
CMP <=> Cytidine. ATP + Cytidine <=> ADP + CMP (R00513, EC 2.7.1.48). Catalysed by uridine kinase: udk (AB3G37_10230).
CMP <=> Cytidine. UTP + Cytidine <=> UDP + CMP (R00516). Catalysed by uridine kinase: udk.
CMP <=> Cytidine. GTP + Cytidine <=> GDP + CMP (R00517, EC 2.7.1.48). Catalysed by uridine kinase: udk.
CMP <=> Cytidine. dATP + Cytidine <=> dADP + CMP (R01548). Catalysed by uridine kinase: udk.
CMP <=> Cytidine. dGTP + Cytidine <=> dGDP + CMP (R02091). Catalysed by uridine kinase: udk.
CMP <=> Cytidine. dCTP + Cytidine <=> dCDP + CMP (R02371). Catalysed by uridine kinase: udk.
CMP <=> Cytidine. dUTP + Cytidine <=> dUDP + CMP (R02372). Catalysed by uridine kinase: udk.
CDP <=> CMP. ATP + CMP <=> ADP + CDP (R00512, EC 2.7.4.25). Catalysed by CMP/dCMP kinase: cmk (AB3G37_17495).
dCTP <=> dCMP. dCTP + H2O <=> dCMP + Diphosphate (R01668, EC 3.6.1.65). Catalysed by (d)CTP diphosphatase: AB3G37_12910.
dCTP <=> dUTP. dCTP + H2O <=> dUTP + Ammonia (R02325, EC 3.5.4.13). Catalysed by dCTP deaminase: dcd (AB3G37_10235).
dUDP <=> dUMP. ATP + dUMP <=> ADP + dUDP (R02098, EC 2.7.4.9). Catalysed by dTMP kinase: tmk.
dUTP <=> UTP. UTP + Formate <=> dUTP + CO2 + H2O (R11635, EC 1.1.98.6). Catalysed by ribonucleoside-triphosphate reductase (formate): nrdD.
CTP <=> dCTP. CTP + Formate <=> dCTP + CO2 + H2O (R11636, EC 1.1.98.6). Catalysed by ribonucleoside-triphosphate reductase (formate): nrdD.
L-Serine <=> 5,10-Methylenetetrahydromethanopterin. L-Serine + 5,6,7,8-Tetrahydromethanopterin <=> 5,10-Methylenetetrahydromethanopterin + Glycine + H2O (R09099, EC 2.1.2.1). Catalysed by glycine hydroxymethyltransferase: glyA.
D-Glycerate <=> 2-Hydroxy-3-oxopropanoate. D-Glycerate + NAD+ <=> 2-Hydroxy-3-oxopropanoate + NADH + H+ (R01745, EC 1.1.1.60). Catalysed by 2-hydroxy-3-oxopropionate reductase: garR (AB3G37_20750).
D-Glycerate <=> 2-Hydroxy-3-oxopropanoate. D-Glycerate + NADP+ <=> 2-Hydroxy-3-oxopropanoate + NADPH + H+ (R01747, EC 1.1.1.60). Catalysed by 2-hydroxy-3-oxopropionate reductase: garR.
Chitobiose <=> N-Acetyl-D-glucosamine. Chitobiose + H2O <=> 2 N-Acetyl-D-glucosamine (R00022, EC 3.2.1.52). Catalysed by beta-N-acetylhexosaminidase: nagZ (AB3G37_16665).
Uroporphyrinogen I <=> Coproporphyrinogen I. Uroporphyrinogen I <=> Coproporphyrinogen I + 4 CO2 (R04972, EC 4.1.1.37). Catalysed by uroporphyrinogen decarboxylase: hemE.
Heme <=> Heme O. Heme + H2O + trans,trans-Farnesyl diphosphate <=> Heme O + Diphosphate (R07411, EC 2.5.1.141). Catalysed by heme o synthase: cyoE (AB3G37_19630).
Hydroxyproline <=> L-1-Pyrroline-3-hydroxy-5-carboxylate. Hydroxyproline + NAD+ <=> L-1-Pyrroline-3-hydroxy-5-carboxylate + NADH + H+ (R03291, EC 1.5.1.2). Catalysed by pyrroline-5-carboxylate reductase: proC.
Hydroxyproline <=> L-1-Pyrroline-3-hydroxy-5-carboxylate. Hydroxyproline + NADP+ <=> L-1-Pyrroline-3-hydroxy-5-carboxylate + NADPH + H+ (R03293, EC 1.5.1.2). Catalysed by pyrroline-5-carboxylate reductase: proC.
alpha-D-Ribose 1-phosphate <=> D-Ribose 5-phosphate (R01057, EC 5.4.2.2, 5.4.2.7). Catalysed by phosphoglucomutase: pgm; phosphopentomutase: deoB (AB3G37_21525).
UMP <=> UTP. UTP + H2O <=> UMP + Diphosphate (R00662, EC 3.6.1.9). Catalysed by nucleoside triphosphate diphosphatase: mazG.
UMP <=> Uridine. UMP + H2O <=> Uridine + Orthophosphate (R00963, EC 3.1.3.5). Catalysed by 5'/3'-nucleotidase: surE.
UMP <=> Uracil. UMP + Diphosphate <=> Uracil + 5-Phospho-alpha-D-ribose 1-diphosphate (R00966, EC 2.4.2.9). Catalysed by uracil phosphoribosyltransferase: upp (AB3G37_06075).
UMP <=> Uridine. UTP + Uridine <=> UDP + UMP (R00967). Catalysed by uridine kinase: udk.
UMP <=> Uridine. GTP + Uridine <=> GDP + UMP (R00968, EC 2.7.1.48). Catalysed by uridine kinase: udk.
UMP <=> Uridine. ITP + Uridine <=> IDP + UMP (R00970). Catalysed by uridine kinase: udk.
UMP <=> Uridine. dGTP + Uridine <=> dGDP + UMP (R01880). Catalysed by uridine kinase: udk.
UMP <=> Uridine. dTTP + Uridine <=> dTDP + UMP (R02097). Catalysed by uridine kinase: udk.
UMP <=> Uridine. dCTP + Uridine <=> dCDP + UMP (R02327). Catalysed by uridine kinase: udk.
UMP <=> Uridine. dUTP + Uridine <=> dUDP + UMP (R02332). Catalysed by uridine kinase: udk.
UMP <=> Uracil. UMP + H2O <=> Uracil + D-Ribose 5-phosphate (R12955, EC 3.2.2.10). Catalysed by pyrimidine/purine-5'-nucleotide nucleosidase: ppnN.
Riboflavin <=> FMN. FMN + H2O <=> Riboflavin + Orthophosphate (R00548, EC 3.1.3.102). Catalysed by FMN hydrolase / 5-amino-6-(5-phospho-D-ribitylamino)uracil phosphatase: yigB.
Inositol 1-phosphate <=> myo-Inositol. Inositol 1-phosphate + H2O <=> myo-Inositol + Orthophosphate (R01185, EC 3.1.3.25). Catalysed by myo-inositol-1(or 4)-monophosphatase: AB3G37_22380.
myo-Inositol <=> 2,4,6/3,5-Pentahydroxycyclohexanone. myo-Inositol + NAD+ <=> 2,4,6/3,5-Pentahydroxycyclohexanone + NADH + H+ (R01183, EC 1.1.1.18). Catalysed by myo-inositol 2-dehydrogenase / D-chiro-inositol 1-dehydrogenase: iolG (AB3G37_10990).
Menaquinone <=> Menaquinol. Menaquinone + H+ + NADH <=> Menaquinol + NAD+ (R02964, EC 1.6.5.2). Catalysed by NAD(P)H dehydrogenase (quinone): wrbA (AB3G37_00935).
2-Polyprenyl-6-methoxyphenol <=> 2-Polyprenyl-6-methoxy-1,4-benzoquinone. 2-Polyprenyl-6-methoxyphenol + Oxygen <=> 2-Polyprenyl-6-methoxy-1,4-benzoquinone + H2O (R08773, EC 1.14.13.-). Catalysed by 2-octaprenyl-6-methoxyphenol hydroxylase: ubiH.
2-Polyprenyl-3-methyl-6-methoxy-1,4-benzoquinone <=> 2-Polyprenyl-3-methyl-5-hydroxy-6-methoxy-1,4-benzoquinone. 2-Polyprenyl-3-methyl-6-methoxy-1,4-benzoquinone + Reduced acceptor + Oxygen <=> 2-Polyprenyl-3-methyl-5-hydroxy-6-methoxy-1,4-benzoquinone + Acceptor + H2O (R08775, EC 1.14.13.-). Catalysed by 3-demethoxyubiquinol 3-hydroxylase: ubiF.
Links Ubiquinol and Ubiquinone. 2 Ubiquinol + Oxygen + 4 H+ <=> 2 Ubiquinone + 2 H2O + 4 H+ (R11325, EC 7.1.1.7). Catalysed by cytochrome bd ubiquinol oxidase subunit II: cydB (AB3G37_06030), cydB (AB3G37_18595).
Links Ubiquinol and Ubiquinone. 2 Ubiquinol + Oxygen + 8 H+ <=> 2 Ubiquinone + 2 H2O + 8 H+ (R11335, EC 7.1.1.3). Catalysed by cytochrome o ubiquinol oxidase subunit I: cyoB (AB3G37_19615).
meso-2,6-Diaminoheptanedioate <=> UDP-N-acetylmuramoyl-L-alanyl-gamma-D-glutamyl-meso-2,6-diaminopimelate. ATP + UDP-N-acetylmuramoyl-L-alanyl-D-glutamate + meso-2,6-Diaminoheptanedioate <=> ADP + Orthophosphate + UDP-N-acetylmuramoyl-L-alanyl-gamma-D-glutamyl-meso-2,6-diaminopimelate (R02788, EC 6.3.2.13). Catalysed by UDP-N-acetylmuramoyl-L-alanyl-D-glutamate--2,6-diaminopimelate ligase: murE (AB3G37_21165).
UDP-N-acetylmuramoyl-L-alanyl-gamma-D-glutamyl-meso-2,6-diaminopimelate <=> UDP-N-acetylmuramoyl-L-alanyl-D-glutamyl-6-carboxy-L-lysyl-D-alanyl-D-alanine. ATP + UDP-N-acetylmuramoyl-L-alanyl-gamma-D-glutamyl-meso-2,6-diaminopimelate + D-Alanyl-D-alanine <=> ADP + Orthophosphate + UDP-N-acetylmuramoyl-L-alanyl-D-glutamyl-6-carboxy-L-lysyl-D-alanyl-D-alanine (R04617, EC 6.3.2.10). Catalysed by UDP-N-acetylmuramoyl-tripeptide--D-alanyl-D-alanine ligase: murF (AB3G37_21160).
UDP-N-acetylmuramoyl-L-alanyl-D-glutamyl-6-carboxy-L-lysyl-D-alanyl-D-alanine <=> Undecaprenyl-diphospho-N-acetylmuramoyl-L-alanyl-D-glutamyl-meso-2,6-diaminopimeloyl-D-alanyl-D-alanine. UDP-N-acetylmuramoyl-L-alanyl-D-glutamyl-6-carboxy-L-lysyl-D-alanyl-D-alanine + di-trans,poly-cis-Undecaprenyl phosphate <=> UMP + Undecaprenyl-diphospho-N-acetylmuramoyl-L-alanyl-D-glutamyl-meso-2,6-diaminopimeloyl-D-alanyl-D-alanine (R05630, EC 2.7.8.13). Catalysed by phospho-N-acetylmuramoyl-pentapeptide-transferase: mraY (AB3G37_21155).
Undecaprenyl-diphospho-N-acetylmuramoyl-L-alanyl-D-glutamyl-meso-2,6-diaminopimeloyl-D-alanyl-D-alanine <=> Undecaprenyl-diphospho-N-acetylmuramoyl-(N-acetylglucosamine)-L-alanyl-D-glutamyl-meso-2,6-diaminopimeloyl-D-alanyl-D-alanine. Undecaprenyl-diphospho-N-acetylmuramoyl-L-alanyl-D-glutamyl-meso-2,6-diaminopimeloyl-D-alanyl-D-alanine + UDP-N-acetyl-alpha-D-glucosamine <=> Undecaprenyl-diphospho-N-acetylmuramoyl-(N-acetylglucosamine)-L-alanyl-D-glutamyl-meso-2,6-diaminopimeloyl-D-alanyl-D-alanine + UDP (R05032, EC 2.4.1.227). Catalysed by UDP-N-acetylglucosamine--N-acetylmuramyl-(pentapeptide) pyrophosphoryl-undecaprenol N-acetylglucosamine transferase: murG (AB3G37_21140).
UDP-glucose <=> D-Glucose 1-phosphate. UDP-glucose + H2O <=> UMP + D-Glucose 1-phosphate (R00287, EC 3.6.1.9). Catalysed by nucleoside triphosphate diphosphatase: mazG.
alpha,alpha'-Trehalose 6-phosphate <=> alpha,alpha-Trehalose. alpha,alpha'-Trehalose 6-phosphate + H2O <=> alpha,alpha-Trehalose + Orthophosphate (R02778, EC 3.1.3.12). Catalysed by trehalose 6-phosphate phosphatase: otsB (AB3G37_07960).
Cellobiose <=> D-Glucose. Cellobiose + H2O <=> 2 D-Glucose (R00306, EC 3.2.1.21). Catalysed by beta-glucosidase: AB3G37_03040, AB3G37_09465.
Cellodextrin <=> Cellobiose. Cellodextrin + (n-2) H2O <=> (n-2) D-Glucose + Cellobiose (R02887, EC 3.2.1.21). Catalysed by beta-glucosidase: AB3G37_03040, AB3G37_09465.
beta-D-Glucoside <=> D-Glucose. beta-D-Glucoside + H2O <=> D-Glucose + ROH (R03527, EC 3.2.1.21). Catalysed by beta-glucosidase: AB3G37_03040, AB3G37_09465.
5-Dehydro-4-deoxy-D-glucarate <=> 2-Hydroxy-3-oxopropanoate. 5-Dehydro-4-deoxy-D-glucarate <=> Pyruvate + 2-Hydroxy-3-oxopropanoate (R02754, EC 4.1.2.20). Catalysed by 2-dehydro-3-deoxyglucarate aldolase: garL.
L-Xylulose <=> L-Xylulose 1-phosphate. ATP + L-Xylulose <=> ADP + L-Xylulose 1-phosphate (R01902, EC 2.7.1.5). Catalysed by rhamnulokinase: rhaB (AB3G37_01230).
L-Xylulose 1-phosphate <=> Glycolaldehyde. L-Xylulose 1-phosphate <=> Glycerone phosphate + Glycolaldehyde (R01785, EC 4.1.2.19). Catalysed by rhamnulose-1-phosphate aldolase: rhaD (AB3G37_01240).
L-Arabinose <=> L-Ribulose (R01761, EC 5.3.1.4). Catalysed by L-arabinose isomerase: araA (AB3G37_11395).
O-Succinyl-L-homoserine <=> 2-Oxobutanoate. O-Succinyl-L-homoserine + H2O <=> 2-Oxobutanoate + Succinate + Ammonia (R00999, EC 2.5.1.48). Catalysed by cystathionine gamma-synthase: metB.
O-Succinyl-L-homoserine <=> L-Homocysteine. O-Succinyl-L-homoserine + Hydrogen sulfide <=> L-Homocysteine + Succinate (R01288, EC 2.5.1.48). Catalysed by cystathionine gamma-synthase: metB.
3-Indoleacetonitrile <=> Indole-3-acetate. 3-Indoleacetonitrile + 2 H2O <=> Indole-3-acetate + Ammonia (R03093, EC 3.5.5.1). Catalysed by nitrilase: AB3G37_09725.
3-Hydroxyanthranilate <=> Cinnavalininate. 2 3-Hydroxyanthranilate + 4 Oxygen <=> Cinnavalininate + 2 Superoxide + 2 Hydrogen peroxide + 2 H+ (R02670, EC 1.11.1.21, 1.11.1.6). Catalysed by catalase: katE (AB3G37_05700); catalase-peroxidase: katG.
Nicotinate D-ribonucleotide <=> Nicotinate. Nicotinate D-ribonucleotide + Diphosphate + ADP + Orthophosphate <=> Nicotinate + 5-Phospho-alpha-D-ribose 1-diphosphate + ATP + H2O + H+ (R01724, EC 6.3.4.21). Catalysed by nicotinate phosphoribosyltransferase: pncB (AB3G37_17390).
Nicotinate <=> Nicotinamide. Nicotinamide + H2O <=> Nicotinate + Ammonia (R01268, EC 3.5.1.19). Catalysed by nicotinamidase/pyrazinamidase: pncA (AB3G37_12940).
Nicotinate D-ribonucleotide <=> Deamino-NAD+. Deamino-NAD+ + H2O <=> AMP + Nicotinate D-ribonucleotide (R03004, EC 3.6.1.22, 3.6.1.9). Catalysed by NAD+ diphosphatase: nudC (AB3G37_22770); nucleoside triphosphate diphosphatase: mazG.
Nicotinate D-ribonucleotide <=> Nicotinate D-ribonucleoside. Nicotinate D-ribonucleotide + H2O <=> Nicotinate D-ribonucleoside + Orthophosphate (R03346, EC 3.1.3.5). Catalysed by 5'/3'-nucleotidase: surE.
Nicotinate D-ribonucleoside <=> Nicotinate. Nicotinate D-ribonucleoside + Orthophosphate <=> Nicotinate + alpha-D-Ribose 1-phosphate + H+ (R02295, EC 2.4.2.1). Catalysed by purine-nucleoside phosphorylase: deoD.
NAD+ <=> NADP+. ATP + NAD+ <=> ADP + NADP+ (R00104, EC 2.7.1.23). Catalysed by NAD+ kinase: nadK (AB3G37_20105).
NAD+ <=> NADP+. NADPH + NAD+ <=> NADP+ + NADH (R00112, EC 1.6.1.1). Catalysed by NAD(P) transhydrogenase: sthA (AB3G37_23515).
NAD+ <=> Nicotinamide. NAD+ + Histone N6-acetyl-L-lysine + H2O <=> Nicotinamide + Histone-L-lysine + O-Acetyl-ADP-ribose + H+ (R10633, EC 2.3.1.286). Catalysed by NAD-dependent protein deacetylase/lipoamidase: cobB (AB3G37_16630).
NAD+ <=> Nicotinamide. NAD+ + Protein N6-acetyl-L-lysine + H2O <=> Nicotinamide + Protein lysine + O-Acetyl-ADP-ribose + H+ (R10634, EC 2.3.1.286). Catalysed by NAD-dependent protein deacetylase/lipoamidase: cobB.
NAD+ <=> NADP+. NADPH + NAD+ + H+ <=> NADP+ + NADH + H+ (R13176, EC 7.1.1.1). Catalysed by proton-translocating NAD(P)+ transhydrogenase subunit beta: pntB (AB3G37_12685).
dGDP <=> dGTP. dGTP + Pyruvate <=> dGDP + Phosphoenolpyruvate (R01858, EC 2.7.1.40). Catalysed by pyruvate kinase: pyk, pykF.
dCDP <=> dCMP. ATP + dCMP <=> ADP + dCDP (R01665, EC 2.7.4.25). Catalysed by CMP/dCMP kinase: cmk.
L-Alanine <=> D-Alanine (R00401, EC 5.1.1.1). Catalysed by alanine racemase: dadX (AB3G37_13085), alr (AB3G37_22540).
Indole <=> L-Tryptophan. L-Serine + Indole <=> L-Tryptophan + H2O (R00674, EC 4.2.1.20). Catalysed by tryptophan synthase alpha chain: trpA.
Pyridoxamine phosphate <=> Pyridoxamine. ATP + Pyridoxamine <=> ADP + Pyridoxamine phosphate (R02493, EC 2.7.1.35). Catalysed by pyridoxine kinase: pdxY.
D-Glucono-1,5-lactone <=> beta-D-Glucose. beta-D-Glucose + NAD+ <=> D-Glucono-1,5-lactone + NADH + H+ (R01520, EC 1.1.1.47). Catalysed by glucose 1-dehydrogenase: AB3G37_19140.
D-Glucono-1,5-lactone <=> beta-D-Glucose. beta-D-Glucose + NADP+ <=> D-Glucono-1,5-lactone + NADPH + H+ (R01521, EC 1.1.1.47). Catalysed by glucose 1-dehydrogenase: AB3G37_19140.
Thiamine <=> Thiamin monophosphate. ATP + Thiamine <=> ADP + Thiamin monophosphate (R02134, EC 2.7.1.89). Catalysed by thiamine kinase: AB3G37_16670.
Thymine <=> Thymidine. Thymidine + Orthophosphate <=> Thymine + 2-Deoxy-D-ribose 1-phosphate (R01570, EC 2.4.2.2, 2.4.2.4). Catalysed by thymidine phosphorylase: deoA (AB3G37_21530); purine/pyrimidine-nucleoside phosphorylase: ppnP.
dTTP <=> dTMP. dTTP + H2O <=> dTMP + Diphosphate (R11323, EC 3.6.1.9). Catalysed by nucleoside triphosphate diphosphatase: mazG.
dTMP <=> Thymine. dTMP + H2O <=> Thymine + 2-Deoxy-D-ribose 1-phosphate (R12956, EC 3.2.2.10). Catalysed by pyrimidine/purine-5'-nucleotide nucleosidase: ppnN.
Thymidine <=> dTMP. dTMP + H2O <=> Thymidine + Orthophosphate (R01569, EC 3.1.3.5, 3.1.3.89). Catalysed by 5'/3'-nucleotidase: surE; 5'-deoxynucleotidase: yfbR.
7,8-Diaminononanoate <=> 8-Amino-7-(carboxyamino)nonanoate. 7,8-Diaminononanoate + CO2 <=> 8-Amino-7-(carboxyamino)nonanoate (R12933, EC 6.3.3.3). Catalysed by dethiobiotin synthetase: bioD.
3-Hydroxypimeloyl-CoA <=> 3-Oxopimeloyl-CoA. 3-Hydroxypimeloyl-CoA + NAD+ <=> 3-Oxopimeloyl-CoA + NADH + H+ (R05305, EC 1.1.1.35). Catalysed by 3-hydroxyacyl-CoA dehydrogenase / enoyl-CoA hydratase / 3-hydroxybutyryl-CoA epimerase: fadJ; 3-hydroxyacyl-CoA dehydrogenase / enoyl-CoA hydratase / 3-hydroxybutyryl-CoA epimerase / enoyl-CoA isomerase: fadB.
3-Oxopimeloyl-CoA <=> Glutaryl-CoA. 3-Oxopimeloyl-CoA + CoA <=> Glutaryl-CoA + Acetyl-CoA (R05586, EC 2.3.1.16). Catalysed by acetyl-CoA acyltransferase: fadI, fadA.
Biotin <=> Biotinyl-5'-AMP. ATP + Biotin <=> Diphosphate + Biotinyl-5'-AMP (R01074, EC 6.3.4.15). Catalysed by BirA family transcriptional regulator, biotin operon repressor / biotin---[acetyl-CoA-carboxylase] ligase: birA (AB3G37_22890).
Biotinyl-5'-AMP <=> Holo-[carboxylase]. Biotinyl-5'-AMP + Apo-[carboxylase] <=> AMP + Holo-[carboxylase] (R05145, EC 6.3.4.15). Catalysed by BirA family transcriptional regulator, biotin operon repressor / biotin---[acetyl-CoA-carboxylase] ligase: birA.
Urea-1-carboxylate <=> CO2. Urea-1-carboxylate + H2O <=> 2 CO2 + 2 Ammonia (R00005, EC 3.5.1.54). Catalysed by allophanate hydrolase: atzF (AB3G37_00555).
Starch <=> Dextrin. Starch <=> Dextrin + Maltose (R02112, EC 3.2.1.1). Catalysed by alpha-amylase: amyA (AB3G37_07175).
Maltodextrin <=> Maltose. Maltodextrin + H2O <=> Maltose (R11262, EC 3.2.1.1). Catalysed by alpha-amylase: amyA.
Maltose <=> D-Glucose. Amylose + n D-Glucose <=> n Maltose (R05196, EC 2.4.1.25). Catalysed by 4-alpha-glucanotransferase: malQ.
O-Acetyl-L-serine <=> S-Sulfo-L-cysteine. O-Acetyl-L-serine + Thiosulfate <=> S-Sulfo-L-cysteine + Acetate (R03132, EC 2.5.1.144). Catalysed by S-sulfo-L-cysteine synthase (O-acetyl-L-serine-dependent): cysM (AB3G37_06335).
